glycogen degradation II in an organism or community that the file does not name
Subsystem of filtered-Reactions.tbl (DriesClose/Validation-PaRMMoSaHN), a genome-scale metabolic model of an organism or community that the file does not name. It holds 10 reactions and 4 genes.

- beta-D-Glucose + ATP => H+ + ADP + beta-D-Glucose 6-phosphate in the cytosol. ATP:beta-D-glucose 6-phosphotransferase (EC 2.7.1.1, 2.7.1.2), encoded by MAHDIM_11645. KEGG R01600; MetaNetX MNXR107081.
- Phosphate + Starch => Glucose-1-phosphate + Amylose in the cytosol. 1,4-alpha-D-Glucan:orthophosphate alpha-D-glucosyltransferase (EC 2.4.1.1), encoded by MAHDIM_04265.
- Phosphate + branching glycogen <=> Glucose-1-phosphate + glycogen(n-1)branch in the cytosol. glycogen phosphorylase (EC 2.4.1.1), encoded by MAHDIM_04265.
- Maltose + Amylotriose <=> D-Glucose + Maltotetraose in the cytosol. Amylomaltase (maltotriose) (EC 2.4.1.25, 2.4.1.3), encoded by MAHDIM_08105 or MAHDIM_09455. MetaNetX MNXR95800.
- D-Glucose + ATP => H+ + ADP + D-glucose-6-phosphate in the cytosol. ATP:D-glucose 6-phosphotransferase (EC 2.7.1.1, 2.7.1.2), encoded by MAHDIM_11645. KEGG R00299; MetaNetX MNXR100612.
- Maltose + Maltotetraose <=> D-Glucose + Maltopentaose in the cytosol. Amylomaltase (maltotetraose) (EC 2.4.1.25, 2.4.1.3), encoded by MAHDIM_08105 or MAHDIM_09455. MetaNetX MNXR95801.
- Maltose + Maltopentaose <=> D-Glucose + Maltohexaose in the cytosol. Amylomaltase (maltopentaose) (EC 2.4.1.25, 2.4.1.3), encoded by MAHDIM_08105 or MAHDIM_09455. MetaNetX MNXR95802.
- Maltose + Maltohexaose <=> D-Glucose + Maltoheptaose in the cytosol. Amylomaltase (maltohexaose) (EC 2.4.1.25, 2.4.1.3), encoded by MAHDIM_08105 or MAHDIM_09455. MetaNetX MNXR95803.
- ATP + ALPHA-D-GLUCOSE => H+ + ADP + 6-O-phosphonato-alpha-D-glucopyranose in the cytosol. ATP:alpha-D-glucose 6-phosphotransferase (EC 2.7.1.1, 2.7.1.2), encoded by MAHDIM_11645.
- Phosphate + Dextrin => Glucose-1-phosphate + Amylose in the cytosol. R06185 (EC 2.4.1.1), encoded by MAHDIM_04265.